streptorubin B biosynthesis in an organism or community that the file does not name
Subsystem of filtered-Reactions.tbl (DriesClose/Validation-PaRMMoSaHN), a genome-scale metabolic model of an organism or community that the file does not name. It holds 32 reactions and 4 genes.

- H+ + NADH + But-2-enoyl-[acyl-carrier protein] -> NAD + Butyryl-ACP in the cytosol. Butyryl-[acyl-carrier protein]:malonyl-CoA C-acyltransferase(decarboxylating, oxoacyl- and enoyl-reducing) (EC 1.3.1.9), encoded by KMAKEL_01520.
- H+ + Butyryl-ACP + Malonyl-acyl-carrierprotein- -> CO2 + ACP + 3-Oxohexanoyl-[acp] in the cytosol. butyryl-[acyl-carrier protein]:malonyl-[acyl-carrier-protein] C-acyltransferase (decarboxylating) (EC 2.3.1.179, 2.3.1.41), encoded by KMAKEL_15480 or KMAKEL_19550 or KMAKEL_19555.
- H+ + NADH + (2E)-Tetradecenoyl-[acp] -> NAD + Myristoyl-ACP in the cytosol. Tetradecanoyl-[acyl-carrier protein]:malonyl-CoA C-acyltransferase(decarboxylating, oxoacyl- and enoyl-reducing) (EC 1.3.1.9), encoded by KMAKEL_01520.
- H+ + Myristoyl-ACP + Malonyl-acyl-carrierprotein- -> CO2 + ACP + 3-oxohexadecanoyl-acp in the cytosol. Tetradecanoyl-[acyl-carrier protein]:malonyl-[acyl-carrier-protein] C-acyltransferase (decarboxylating) (EC 2.3.1.179, 2.3.1.41), encoded by KMAKEL_15480 or KMAKEL_19550 or KMAKEL_19555.
- H+ + NADH + (2E)-Dodecenoyl-[acp] -> NAD + Dodecanoyl-ACP in the cytosol. Dodecanoyl-[acyl-carrier protein]:malonyl-CoA C-acyltransferase(decarboxylating, oxoacyl- and enoyl-reducing) (EC 1.3.1.9), encoded by KMAKEL_01520.
- H+ + Dodecanoyl-ACP + Malonyl-acyl-carrierprotein- -> CO2 + ACP + 3-oxotetradecanoyl-acp in the cytosol. dodecanoyl-[acyl-carrier-protein]:malonyl-[acyl-carrier-protein] C-acyltransferase (decarboxylating) (EC 2.3.1.179, 2.3.1.41), encoded by KMAKEL_15480 or KMAKEL_19550 or KMAKEL_19555.
- H+ + NADH + (2E)-Octenoyl-[acp] -> NAD + Octanoyl-ACP in the cytosol. Octanoyl-[acyl-carrier protein]:malonyl-CoA C-acyltransferase(decarboxylating, oxoacyl- and enoyl-reducing) (EC 1.3.1.9), encoded by KMAKEL_01520.
- H+ + Octanoyl-ACP + Malonyl-acyl-carrierprotein- -> CO2 + 3-oxodecanoyl-acp + ACP in the cytosol. Octanoyl-[acyl-carrier protein]:malonyl-[acyl-carrier-protein] C-acyltransferase (decarboxylating) (EC 2.3.1.179, 2.3.1.41), encoded by KMAKEL_15480 or KMAKEL_19550 or KMAKEL_19555.
- H+ + NADH + (2E)-Hexenoyl-[acp] -> NAD + Hexanoyl-ACP in the cytosol. Hexanoyl-[acyl-carrier protein]:malonyl-CoA C-acyltransferase(decarboxylating, oxoacyl- and enoyl-reducing) (EC 1.3.1.9), encoded by KMAKEL_01520.
- H+ + Hexanoyl-ACP + Malonyl-acyl-carrierprotein- -> CO2 + ACP + 3-oxooctanoyl-acp in the cytosol. hexanoyl-[acyl-carrier protein]:malonyl-[acyl-carrier-protein] C-acyltransferase (decarboxylating) (EC 2.3.1.179, 2.3.1.41), encoded by KMAKEL_15480 or KMAKEL_19550 or KMAKEL_19555.
- H+ + NADH + (2E)-Decenoyl-[acp] -> NAD + Decanoyl-ACP in the cytosol. Decanoyl-[acyl-carrier protein]:malonyl-CoA C-acyltransferase(decarboxylating, oxoacyl- and enoyl-reducing) (EC 1.3.1.9), encoded by KMAKEL_01520.
- H+ + Decanoyl-ACP + Malonyl-acyl-carrierprotein- -> CO2 + ACP + 3-oxododecanoyl-acp in the cytosol. Decanoyl-[acyl-carrier protein]:malonyl-[acyl-carrier-protein] C-acyltransferase (decarboxylating) (EC 2.3.1.179, 2.3.1.41), encoded by KMAKEL_15480 or KMAKEL_19550 or KMAKEL_19555.
- H+ + NADH + (2E)-Hexadecenoyl-[acp] -> NAD + hexadecanoyl-acp in the cytosol. Hexadecanoyl-[acyl-carrier protein]:malonyl-CoA C-acyltransferase(decarboxylating, oxoacyl- and enoyl-reducing) (EC 1.3.1.9), encoded by KMAKEL_01520.
- H+ + NADH + trans-2,3-Dehydroacyl-[acyl-carrier protein] -> NAD + Acyl-[acyl-carrier protein] in the cytosol. acyl-[acyl-carrier-protein]:NAD+ oxidoreductase (EC 1.3.1.9), encoded by KMAKEL_01520.
- H+ + NADH + (2E)-Octadecenoyl-[acp] -> NAD + Stearoyl-[acyl-carrier protein] in the cytosol. rxn07579 (EC 1.3.1.9), encoded by KMAKEL_01520.
- H+ + Malonyl-acyl-carrierprotein- + cis-dec-3-enoyl-[acyl-carrier protein] -> CO2 + ACP + 3-oxo-cis-dodec-5-enoyl-[acyl-carrier protein] in the cytosol. 3-oxoacyl-[acyl-carrier-protein] synthase (n-C12:1) (EC 2.3.1.179, 2.3.1.41), encoded by KMAKEL_15480 or KMAKEL_19550 or KMAKEL_19555.
- H+ + NADH + trans-3-cis-5-dodecenoyl-[acyl-carrier protein] <-> NAD + cis-dodec-5-enoyl-[acyl-carrier protein] in the cytosol. enoyl-[acyl-carrier-protein] reductase (NADH) (n-C12:1) (EC 1.3.1.9), encoded by KMAKEL_01520.
- H+ + Malonyl-acyl-carrierprotein- + cis-dodec-5-enoyl-[acyl-carrier protein] -> CO2 + ACP + 3-oxo-cis-myristol-7-eoyl-[acyl-carrier protein] in the cytosol. 3-oxoacyl-[acyl-carrier-protein] synthase (n-C14:1) (EC 2.3.1.179, 2.3.1.41), encoded by KMAKEL_15480 or KMAKEL_19550 or KMAKEL_19555.
- H+ + NADH + trans-3-cis-7-myristoleoyl-[acyl-carrier protein] <-> NAD + Tetradecenoyl-ACP in the cytosol. enoyl-[acyl-carrier-protein] reductase (NADH) (n-C14:1) (EC 1.3.1.9), encoded by KMAKEL_01520.
- H+ + Malonyl-acyl-carrierprotein- + Tetradecenoyl-ACP -> CO2 + ACP + 3-oxo-cis-palm-9-eoyl-[acyl-carrier protein] in the cytosol. 3-oxoacyl-[acyl-carrier-protein] synthase (n-C16:1) (EC 2.3.1.179, 2.3.1.41), encoded by KMAKEL_15480 or KMAKEL_19550 or KMAKEL_19555.
- H+ + NADH + (2E)-Hexadecenoyl-[acp] -> NAD + Palmitoyl-ACP in the cytosol. trans hexadecenoyl-[acp] reductase (EC 1.3.1.9), encoded by KMAKEL_01520.
- H+ + Malonyl-acyl-carrierprotein- + Palmitoyl-ACP -> CO2 + ACP + 3-Oxooctadecanoyl-[acyl-carrier protein] in the cytosol. 3-oxoacyl-[acyl-carrier-protein] synthase (n-C18:0) (EC 2.3.1.179, 2.3.1.41), encoded by KMAKEL_15480 or KMAKEL_19550 or KMAKEL_19555.
- H+ + NADH + trans-3-cis-9-palmitoleoyl-[acyl-carrier protein] <-> NAD + Hexadecenoyl-ACP in the cytosol. enoyl-[acyl-carrier-protein] reductase (NADH) (n-C16:1) (EC 1.3.1.9), encoded by KMAKEL_01520.
- H+ + Malonyl-acyl-carrierprotein- + Hexadecenoyl-ACP -> CO2 + ACP + 3-oxo-cis-vacc-11-enoyl-[acyl-carrier protein] in the cytosol. 3-oxoacyl-[acyl-carrier-protein] synthase (n-C18:1) (EC 2.3.1.179, 2.3.1.41), encoded by KMAKEL_15480 or KMAKEL_19550 or KMAKEL_19555.
- H+ + NADH + trans-3-cis-11-vacceoyl-[acyl-carrier protein] <-> NAD + Octadecenoyl-ACP in the cytosol. enoyl-[acyl-carrier-protein] reductase (NADH) (n-C18:1) (EC 1.3.1.9), encoded by KMAKEL_01520.
- 12 H+ + 8 NADPH + 4 Malonyl-acyl-carrierprotein- + Iso-C6:0 ACP -> 4 CO2 + 4 H2O + 8 NADP + 4 ACP + Iso-C14:0 ACP in the cytosol. b-ketoacyl synthetase (Iso-C14:0) (EC 2.3.1.179, 2.3.1.41), encoded by KMAKEL_15480 or KMAKEL_19550 or KMAKEL_19555.
- 12 H+ + 8 NADPH + 4 Malonyl-acyl-carrierprotein- + Iso-C7:0 ACP -> 4 CO2 + 4 H2O + 8 NADP + 4 ACP + iso-C15:0 ACP in the cytosol. b-ketoacyl synthetase (Iso-C15:0) (EC 2.3.1.179, 2.3.1.41), encoded by KMAKEL_15480 or KMAKEL_19550 or KMAKEL_19555.
- 15 H+ + 10 NADPH + 5 Malonyl-acyl-carrierprotein- + Fatty Acid (n-C5:0 ACP) -> 5 CO2 + 5 H2O + 10 NADP + 5 ACP + pentadecanoyl-ACP (n-C15:0ACP) in the cytosol. b-ketoacyl synthetase (C15:0) (EC 2.3.1.179, 2.3.1.41), encoded by KMAKEL_15480 or KMAKEL_19550 or KMAKEL_19555.
- 15 H+ + 10 NADPH + 5 Malonyl-acyl-carrierprotein- + Iso-C6:0 ACP -> 5 CO2 + 5 H2O + 10 NADP + 5 ACP + Iso-C16:0 ACP in the cytosol. b-ketoacyl synthetase (Iso-C16:0) (EC 2.3.1.179, 2.3.1.41), encoded by KMAKEL_15480 or KMAKEL_19550 or KMAKEL_19555.
- 18 H+ + 12 NADPH + 6 Malonyl-acyl-carrierprotein- + Fatty Acid (n-C5:0 ACP) -> 6 CO2 + 6 H2O + 12 NADP + 6 ACP + heptadecanoyl-ACP (n-C17:0ACP) in the cytosol. b-ketoacyl synthetase (C17:0) (EC 2.3.1.179, 2.3.1.41), encoded by KMAKEL_15480 or KMAKEL_19550 or KMAKEL_19555.
- H+ + Malonyl-acyl-carrierprotein- -> CO2 + Acetyl-ACP in the cytosol. MALONYL-ACPDECARBOX-RXN (EC 2.3.1.179, 2.3.1.41), encoded by KMAKEL_15480 or KMAKEL_19550 or KMAKEL_19555.
- H+ + Malonyl-acyl-carrierprotein- + Acetyl-ACP -> CO2 + ACP + Acetoacetyl-ACP in the cytosol. Acyl-[acyl-carrier-protein]:malonyl-[acyl-carrier-protein] C-acyltransferase (decarboxylating) (EC 2.3.1.179, 2.3.1.41), encoded by KMAKEL_15480 or KMAKEL_19550 or KMAKEL_19555.

Genes: KMAKEL_01520, KMAKEL_15480, KMAKEL_19550, KMAKEL_19555